One subsystem of Lactobacillus brevis strain DPC 6108 (Tjmoutinho/Lactobacillus), a genome-scale metabolic model of Levilactobacillus brevis: 4 reactions and 4 genes.
The model file names no subsystems; reactions are grouped by the subsystem or pathway that their identifiers have in BiGG, VMH, KEGG or MetaCyc, so a group may be only a fragment of its pathway.

1. (S)-3-Hydroxybutanoyl-CoA:NADP+ oxidoreductase, EC 1.1.1.157
   NADP + (S)-3-Hydroxybutyryl-CoA <=> NADPH + H+ + Acetoacetyl-CoA  (cytosol)
   Genes: 1580__SBML_DOTWSBML_DOT__peg_._1616 or 1580__SBML_DOTWSBML_DOT__peg_._1616

2. 4-Carboxymuconolactone carboxy-lyase, EC 4.1.1.44
   H+ + 4-Carboxymuconolactone => CO2 + 3-oxoadipate-enol-lactone  (cytosol)
   Genes: 1580__SBML_DOTWSBML_DOT__peg_._545 or 1580__SBML_DOTWSBML_DOT__peg_._546

3. 4-oxalocrotonate tautomerase, EC 5.3.2.-, 5.3.2.6
   2-Hydroxymuconate => 4-Oxalocrotonate  (cytosol)
   Genes: 1580__SBML_DOTWSBML_DOT__peg_._2151

4. 4-hydroxybenzoate,NADPH:oxygen oxidoreductase (1-hydroxylating, decarboxylating), EC 1.14.13.64
   H2O + NADP + CO2 + Quinol => NADPH + O2 + 2 H+ + 4-Hydroxybenzoate  (cytosol)

Genes: 1580__SBML_DOTWSBML_DOT__peg_._1616, 1580__SBML_DOTWSBML_DOT__peg_._545, 1580__SBML_DOTWSBML_DOT__peg_._546, 1580__SBML_DOTWSBML_DOT__peg_._2151

Subsystem: Benzoate degradation